Mergem of draft translated to metanetx (mergem v1.1.0) (natJimenez/eukaryo_methods): choline biosynthesis III
Organism: an organism or community that the file does not name
3 reactions and 15 genes.
The model file names no subsystems; reactions are grouped by the subsystem or pathway that their identifiers have in BiGG, VMH, KEGG or MetaCyc, so a group may be only a fragment of its pathway.

reaction | equation | compartment | EC | gene rule | PMID
CTP:phosphocholine cytidylyltransferase | CTP + phosphocholine + H+ => CDP-choline + diphosphate | cytosol | - | gp_EGV__NINE____SIX____TWO____FIVE____EIGHT______FOUR____SIX______ONE__ or gp_EGV__NINE____SIX____THREE____EIGHT____SIX______FOUR____SIX______ONE__ or gp_EGW__ONE____FOUR____ONE____ZERO____SIX______FOUR____SIX______ONE__ or gp_EGV__NINE____SIX____TWO____FIVE____NINE______FOUR____SIX______ONE__ | -
diacylglycerol cholinephosphotransferase | a 1,2-diacyl-sn-glycerol + CDP-choline <=> a phosphatidylcholine + CMP + H+ | cytosol | - | gp_EGW__ZERO____TWO____FOUR____SEVEN____TWO______FOUR____SIX______ONE__ or gp_EGW__ZERO____THREE____FIVE____THREE____SIX______FOUR____SIX______ONE__ or gp_EGV__NINE____THREE____THREE____ONE____THREE______FOUR____SIX______ONE__ | -
phosphatidylcholine cholineesterase | a phosphatidylcholine + H2O => a 1,2-diacyl-sn-glycerol 3-phosphate + choline + H+ | cytosol | - | gp_EGV__NINE____TWO____SEVEN____EIGHT____ZERO______FOUR____SIX______ONE__ or gp_EGV__NINE____FOUR____THREE____ONE____FOUR______FOUR____SIX______ONE__ or gp_EGW__ZERO____FIVE____FOUR____FIVE____FOUR______FOUR____SIX______ONE__ or gp_EGV__NINE____FOUR____NINE____ZERO____FIVE______FOUR____SIX______ONE__ or gp_EGW__ZERO____THREE____FIVE____SEVEN____ONE______FOUR____SIX______ONE__ or gp_EGW__ZERO____ZERO____ZERO____ONE____ZERO______FOUR____SIX______ONE__ or gp_EGV__NINE____NINE____ZERO____NINE____FOUR______FOUR____SIX______ONE__ or gp_EGW__ZERO____SIX____FOUR____ZERO____EIGHT______FOUR____SIX______ONE__ | -